iML1515_TGECKO (SchubertP/DeleteriousGenes): Glycine and Serine Metabolism
Organism: Escherichia coli str. K-12 substr. MG1655
32 reactions and 21 genes.

1. Glycerate kinase, EC 2.7.1.165, 2.7.1.31
   ATP + (R)-Glycerate + 0.883718 Glycerate 2-kinase → D-Glycerate 2-phosphate + ADP + H+ + flux forward coupling for R_GLYCK2  (cytosol)
   Genes: garK

2. Sarcosine oxidase, EC 1.5.3.1
   H2O + O2 + Sarcosine + 0.729528 N-methyl-L-tryptophan oxidase → Formaldehyde + Glycine + Hydrogen peroxide + flux forward coupling for R_SARCOX  (cytosol)
   Genes: solA

3. Glycine C-acetyltransferase, EC 2.3.1.29, 2.3.1.37
   Acetyl-CoA + Glycine + 4.60652 2-amino-3-ketobutyrate coenzyme A ligase → L-2-Amino-3-oxobutanoate + Coenzyme A + flux forward coupling for R_GLYAT  (cytosol)
   Genes: kbl

4. Glycine C-acetyltransferase (rev), EC 2.3.1.29, 2.3.1.37
   L-2-Amino-3-oxobutanoate + Coenzyme A + 4.60652 2-amino-3-ketobutyrate coenzyme A ligase → Acetyl-CoA + Glycine + flux reverse coupling for R_GLYAT  (cytosol)
   Genes: kbl

5. Glycine hydroxymethyltransferase, reversible (rev), EC 2.1.2.1
   Glycine + H2O + 5,10-Methylenetetrahydrofolate + 5.27396 Serine hydroxymethyltransferase → L-Serine + 5,6,7,8-Tetrahydrofolate + flux reverse coupling for R_GHMT2r  (cytosol)
   Genes: glyA

6. Glycine hydroxymethyltransferase, reversible, EC 2.1.2.1
   L-Serine + 5,6,7,8-Tetrahydrofolate + 4.74656 Serine hydroxymethyltransferase → Glycine + H2O + 5,10-Methylenetetrahydrofolate + flux forward coupling for R_GHMT2r  (cytosol)
   Genes: glyA

7. 4-hydroxy-L-threonine aldolase (rev)
   Glycolaldehyde + Glycine + 1061.69 Low specificity L-threonine aldolase → 4-Hydroxy-L-threonine + flux reverse coupling for R_4HTHRA  (cytosol)
   Genes: ltaE

8. 4-hydroxy-L-threonine aldolase
   4-Hydroxy-L-threonine + 1.06169 Low specificity L-threonine aldolase → Glycolaldehyde + Glycine + flux forward coupling for R_4HTHRA  (cytosol)
   Genes: ltaE

9. 4-Hydroxy-L-threonine kinase, EC 2.7.1
   4-Hydroxy-L-threonine + ATP + 3.53052 Homoserine kinase → ADP + H+ + O-Phospho-4-hydroxy-L-threonine + flux forward coupling for R_4HTHRK  (cytosol)
   Genes: thrB

10. L-serine dehydrogenase, EC 1.1.1.276
   Nicotinamide adenine dinucleotide phosphate + L-Serine + 2.58775 NADP-dependent 3-hydroxy acid dehydrogenase YdfG → 2-Aminomalonate semialdehyde + H+ + Nicotinamide adenine dinucleotide phosphate - reduced + flux forward coupling for R_LSERDHr  (cytosol)
   Genes: ydfG

11. L-serine dehydrogenase (rev), EC 1.1.1.276
   2-Aminomalonate semialdehyde + H+ + Nicotinamide adenine dinucleotide phosphate - reduced + 2.58775 NADP-dependent 3-hydroxy acid dehydrogenase YdfG → Nicotinamide adenine dinucleotide phosphate + L-Serine + flux reverse coupling for R_LSERDHr  (cytosol)
   Genes: ydfG

12. L-serine deaminase (iso1), EC 4.3.1.15, 4.3.1.17, 4.3.1.19
   L-Serine + 0.262041 L-serine dehydratase 1 → Ammonium + Pyruvate + flux forward coupling for R_SERD_L  (cytosol)
   Genes: sdaA

13. L-serine deaminase (iso2), EC 4.3.1.15, 4.3.1.17, 4.3.1.19
   L-Serine + 0.317601 L-serine dehydratase 2 → Ammonium + Pyruvate + flux forward coupling for R_SERD_L  (cytosol)
   Genes: sdaB

14. L-serine deaminase (iso3), EC 4.3.1.15, 4.3.1.17, 4.3.1.19
   L-Serine + 0.603222 L-threonine dehydratase catabolic TdcB → Ammonium + Pyruvate + flux forward coupling for R_SERD_L  (cytosol)
   Genes: tdcB

15. L-serine deaminase (iso4), EC 4.3.1.15, 4.3.1.17, 4.3.1.19
   L-Serine + 0.918638 Tryptophanase → Ammonium + Pyruvate + flux forward coupling for R_SERD_L  (cytosol)
   Genes: tnaA

16. L-serine deaminase (iso5), EC 4.3.1.15, 4.3.1.17, 4.3.1.19
   L-Serine + 0.197579 L-serine dehydratase TdcG → Ammonium + Pyruvate + flux forward coupling for R_SERD_L  (cytosol)
   Genes: tdcG

17. D-serine dehydrogenase (rev)
   2-Aminomalonate semialdehyde + H+ + Nicotinamide adenine dinucleotide phosphate - reduced + 2.88239 NADP-dependent 3-hydroxy acid dehydrogenase YdfG → Nicotinamide adenine dinucleotide phosphate + D-Serine + flux reverse coupling for R_DSERDHr  (cytosol)
   Genes: ydfG

18. D-serine deaminase, EC 4.3.1.18
   D-Serine + 1.0634 D-serine dehydratase → Ammonium + Pyruvate + flux forward coupling for R_SERD_D  (cytosol)
   Genes: dsdA

19. D-serine dehydrogenase
   Nicotinamide adenine dinucleotide phosphate + D-Serine + 2.88239 NADP-dependent 3-hydroxy acid dehydrogenase YdfG → 2-Aminomalonate semialdehyde + H+ + Nicotinamide adenine dinucleotide phosphate - reduced + flux forward coupling for R_DSERDHr  (cytosol)
   Genes: ydfG

20. N-methyltryptophan oxidase, EC 1.5.3.2
   N-Methyltryptophan + H2O + O2 + 1.25933 N-methyl-L-tryptophan oxidase → Formaldehyde + Hydrogen peroxide + L-Tryptophan + flux forward coupling for R_MTRPOX  (cytosol)
   Genes: solA

21. Phosphoglycerate dehydrogenase, EC 1.1.1.95
   3-Phospho-D-glycerate + Nicotinamide adenine dinucleotide + 1.32165 D-3-phosphoglycerate dehydrogenase → 3-Phosphohydroxypyruvate + H+ + Nicotinamide adenine dinucleotide - reduced + flux forward coupling for R_PGCD  (cytosol)
   Genes: serA

22. Phosphoserine transaminase, EC 2.6.1.52
   3-Phosphohydroxypyruvate + L-Glutamate + 1.56503 Phosphoserine aminotransferase → 2-Oxoglutarate + O-Phospho-L-serine + flux forward coupling for R_PSERT  (cytosol)
   Genes: serC

23. (S)-alpha-hydroxyglutarate dehydrogenase (rev), EC 1.1.1.272, 1.1.1.399
   2-Oxoglutarate + H+ + Nicotinamide adenine dinucleotide - reduced + 1.16105 D-3-phosphoglycerate dehydrogenase → (S)-2-Hydroxyglutarate + Nicotinamide adenine dinucleotide + flux reverse coupling for R_AHGDx  (cytosol)
   Genes: serA

24. (S)-alpha-hydroxyglutarate dehydrogenase, EC 1.1.1.272, 1.1.1.399
   (S)-2-Hydroxyglutarate + Nicotinamide adenine dinucleotide + 1.16105 D-3-phosphoglycerate dehydrogenase → 2-Oxoglutarate + H+ + Nicotinamide adenine dinucleotide - reduced + flux forward coupling for R_AHGDx  (cytosol)
   Genes: serA

25. (R)-alpha-hydroxyglutarate dehydrogenase (rev)
   2-Oxoglutarate + H+ + Nicotinamide adenine dinucleotide - reduced + 0.574168 D-3-phosphoglycerate dehydrogenase → Nicotinamide adenine dinucleotide + (R)-2-Hydroxyglutarate + flux reverse coupling for R_ARHGDx  (cytosol)
   Genes: serA

26. (R)-alpha-hydroxyglutarate dehydrogenase
   Nicotinamide adenine dinucleotide + (R)-2-Hydroxyglutarate + 0.574168 D-3-phosphoglycerate dehydrogenase → 2-Oxoglutarate + H+ + Nicotinamide adenine dinucleotide - reduced + flux forward coupling for R_ARHGDx  (cytosol)
   Genes: serA

27. S-2-hydroxyglutarate oxidase
   (S)-2-Hydroxyglutarate + O2 + 1.49191 L-2-hydroxyglutarate dehydrogenase → 2-Oxoglutarate + Hydrogen peroxide + flux forward coupling for R_SHGO  (cytosol)
   Genes: lhgD

28. Phosphoserine phosphatase (L-serine), EC 3.1.3.3
   H2O + O-Phospho-L-serine + 0.108993 Phosphoserine phosphatase → Phosphate + L-Serine + flux forward coupling for R_PSP_L  (cytosol)
   Genes: serB

29. L-threonine dehydrogenase (iso1), EC 1.1.1.103
   Nicotinamide adenine dinucleotide + L-Threonine + 0.661958 Probable alcohol dehydrogenase → L-2-Amino-3-oxobutanoate + H+ + Nicotinamide adenine dinucleotide - reduced + flux forward coupling for R_THRD  (cytosol)
   Genes: yiaY

30. L-threonine dehydrogenase (iso2), EC 1.1.1.103
   Nicotinamide adenine dinucleotide + L-Threonine + 1.6699 L-threonine 3-dehydrogenase → L-2-Amino-3-oxobutanoate + H+ + Nicotinamide adenine dinucleotide - reduced + flux forward coupling for R_THRD  (cytosol)
   Genes: tdh

31. Phospho-L-serine phosphatase (periplasmic) (iso1), EC 3.1.3.3
   H2O [periplasm] + O-Phospho-L-serine [periplasm] + 0.325594 Alkaline phosphatase [periplasm] → Phosphate [periplasm] + L-Serine [periplasm] + flux forward coupling for R_PSP_Lpp [cytosol]
   Genes: phoA

32. Phospho-L-serine phosphatase (periplasmic) (iso2), EC 3.1.3.3
   H2O [periplasm] + O-Phospho-L-serine [periplasm] + 0.787822 Class B acid phosphatase [periplasm] → Phosphate [periplasm] + L-Serine [periplasm] + flux forward coupling for R_PSP_Lpp [cytosol]
   Genes: aphA